One carbon pool by folate in Treponema pallidum subsp. pallidum SS14
Subsystem of 455434.6 (emmamglass/Bacterial_Pathogens_GENRE_Database), a genome-scale metabolic model of Treponema pallidum subsp. pallidum SS14. It holds 4 reactions and 4 genes.
The model file names no subsystems; reactions are grouped by the subsystem or pathway that their identifiers have in BiGG, VMH, KEGG or MetaCyc, so a group may be only a fragment of its pathway.
Identifiers like tpa:TP_0694 are KEGG genes, often of other species, which seem to stand in for this genome's matching genes.

- ATP + 5-Formyltetrahydrofolate => 5-10-Methenyltetrahydrofolate + ADP + Phosphate in the cytosol. 5-Formyltetrahydrofolate Cyclo-Ligase (EC 6.3.3.2), encoded by tpa:TP_0694.
- H+ + 10-Formyltetrahydrofolate <=> H2O + 5-10-Methenyltetrahydrofolate in the cytosol. Methenyltetrahydrofolate Cyclohydrolase (EC 3.5.4.9), encoded by tpa:TP_0732.
- NADPH + 5-10-Methenyltetrahydrofolate <=> NADP + 5-10-Methylenetetrahydrofolate in the cytosol. Methylenetetrahydrofolate Dehydrogenase (Nadp+) (EC 1.5.1.5), encoded by tpa:TP_0732.
- 10-Formyltetrahydrofolate + L-Methionyl-tRNA <=> N-Formylmethionyl-tRNA + H+ + Tetrahydrofolate in the cytosol. 10-Formyltetrahydrofolate:L-methionyl-tRNA N-formyltransferase (EC 2.1.2.9), encoded by tmr:Tmar_0918 or tpa:TP_0756.

Genes: tpa:TP_0694, tmr:Tmar_0918, tpa:TP_0756, tpa:TP_0732